# Phosphotransferase system (PTS) - Streptococcus pneumoniae ATCC 700669 (serotype 23F ST81 lineage)
KEGG pathway sne02060
Organism: Streptococcus pneumoniae ATCC 700669 (serotype 23F ST81 lineage) (Prokaryotes > Bacteria > Bacilli > Streptococcus)
Genes are placed on KEGG's reference pathway by orthology. The organism may not use every step.
Class: Environmental Information Processing > Membrane transport

## Interactions and regulation (reference wiring, genes placed by orthology)
* pstI activates ptsH by phosphorylation.
* ptsH activates SPN23F16840 [ptsG], scrA, SPN23F05210 [bglF], SPN23F18970 [treB], the complex of lacE2 + lacF, the complex of licC group (licC, SPN23F02400 [celB], SPN23F18210 [celB], SPN23F18250 [celB]) + SPN23F02390 [celA]/SPN23F18230 [celA]/SPN23F20440 [celA] + SPN23F02380 [celC]/SPN23F18220 [celC]/SPN23F20450 [celC], mtlF/mtlA, the complex of manN/SPN23F00780 [manZ]/SPN23F21930 [manZ] + manM/SPN23F00770 [manY]/SPN23F21940 [manY] + manL/SPN23F00790 [manXa]/SPN23F21960 [manXa], the complex of agaV + agaD + agaW + SPN23F02950 [agaF], SPN23F02950 [agaF], the complex of SPN23F20600 [ulaA]/SPN23F21610 [ulaA] + SPN23F20580 [ulaC] + SPN23F20590 [ulaB]/SPN23F21620 [ulaB] and the complex of SPN23F05810 [gatB] + SPN23F05820 [gatC] + SPN23F05800 [gatA]/SPN23F10980 [gatA] by phosphorylation.
* SPN23F16840 [ptsG] is linked to D-Glucose 6-phosphate (relation type not given).
* The complex of manN/SPN23F00780 [manZ]/SPN23F21930 [manZ] + manM/SPN23F00770 [manY]/SPN23F21940 [manY] + manL/SPN23F00790 [manXa]/SPN23F21960 [manXa] is linked to D-Mannose 6-phosphate (relation type not given).
* SPN23F05210 [bglF] is linked to Arbutin 6-phosphate/Salicin 6-phosphate (relation type not given).
* scrA is linked to Sucrose 6-phosphate (relation type not given).
* SPN23F02950 [agaF] is linked to D-Galactosamine 6-phosphate (relation type not given).
* The complex of agaV + agaD + agaW + SPN23F02950 [agaF] is linked to N-Acetyl-D-galactosamine 6-phosphate (relation type not given).
* SPN23F18970 [treB] is linked to alpha,alpha'-Trehalose 6-phosphate (relation type not given).
* mtlF/mtlA is linked to D-Mannitol 1-phosphate (relation type not given).
* The complex of lacE2 + lacF is linked to Lactose 6'-phosphate (relation type not given).
* The complex of SPN23F05810 [gatB] + SPN23F05820 [gatC] + SPN23F05800 [gatA]/SPN23F10980 [gatA] is linked to D-Galactose 6-phosphate (relation type not given).
* The complex of SPN23F20600 [ulaA]/SPN23F21610 [ulaA] + SPN23F20580 [ulaC] + SPN23F20590 [ulaB]/SPN23F21620 [ulaB] is linked to L-Ascorbate 6-phosphate (relation type not given).
* The complex of licC group + SPN23F02390 [celA]/SPN23F18230 [celA]/SPN23F20440 [celA] + SPN23F02380 [celC]/SPN23F18220 [celC]/SPN23F20450 [celC] is linked to N,N'-Diacetylchitobiose 6'-phosphate/6-Phospho-beta-D-glucosyl-(1,4)-D-glucose (relation type not given).
* ptsH activates fruA by phosphorylation.
* D-Glucose is linked to SPN23F16840 [ptsG] (relation type not given).
* D-Mannose is linked to the complex of manN/SPN23F00780 [manZ]/SPN23F21930 [manZ] + manM/SPN23F00770 [manY]/SPN23F21940 [manY] + manL/SPN23F00790 [manXa]/SPN23F21960 [manXa] (relation type not given).
* fruK is linked to beta-D-Fructose 1,6-bisphosphate (relation type not given).
* Sucrose is linked to scrA (relation type not given).
* Arbutin/Salicin is linked to SPN23F05210 [bglF] (relation type not given).
* N-Acetyl-D-galactosamine is linked to the complex of agaV + agaD + agaW + SPN23F02950 [agaF] (relation type not given).
* D-Galactosamine is linked to SPN23F02950 [agaF] (relation type not given).
* alpha,alpha-Trehalose is linked to SPN23F18970 [treB] (relation type not given).
* Lactose is linked to the complex of lacE2 + lacF (relation type not given).
* Mannitol is linked to mtlF/mtlA (relation type not given).
* Ascorbate is linked to the complex of SPN23F20600 [ulaA]/SPN23F21610 [ulaA] + SPN23F20580 [ulaC] + SPN23F20590 [ulaB]/SPN23F21620 [ulaB] (relation type not given).
* D-Galactose is linked to the complex of SPN23F05810 [gatB] + SPN23F05820 [gatC] + SPN23F05800 [gatA]/SPN23F10980 [gatA] (relation type not given).
* Cellobiose/Chitobiose is linked to the complex of licC group + SPN23F02390 [celA]/SPN23F18230 [celA]/SPN23F20440 [celA] + SPN23F02380 [celC]/SPN23F18220 [celC]/SPN23F20450 [celC] (relation type not given).

## Genes
* pstI (SPN23F10780): phosphoenolpyruvate-protein phosphotransferase [K08483; EC 2.7.3.9]
* ptsH (SPN23F10790): histidine-containing phosphocarrier protein (HPr) [K02784]
* SPN23F16840: sugar phosphotransferase system (PTS), IIBC component [K02779; EC 2.7.1.199]
* SPN23F06810: putative glucose-specific phosphotransferase system (PTS), IIABC component [K20108; EC 2.7.1.208]
* scrA (SPN23F17230): putative sucrose-specific phosphotransferase system (PTS), IIABC component [K02810; EC 2.7.1.211]
* SPN23F05210: beta-glucoside-specific phosphotransferase system (PTS), IIABC component [K02757; EC 2.7.1.-]
* SPN23F18970: sugar phosphotransferase system (PTS), IIABC component [K02819; EC 2.7.1.201]
* mtlF (SPN23F03720): putative mannitol-specific phosphotransferase system (PTS), IIA component [K02798; EC 2.7.1.197]
* mtlA (SPN23F03700): putative mannitol-specific phosphotransferase system (PTS), IIBC component [K02800; EC 2.7.1.197]
* lacF (SPN23F10870): PTS system, lactose-specific IIA component [K02786; EC 2.7.1.207]
* lacE2 (SPN23F10860): putative lactose-specific phosphotransferase system (PTS), IIBC component 2 [K02788; EC 2.7.1.207]
* SPN23F02380: sugar phosphotransferase system (PTS),lactose/cellobiose-specific family, IIA component [K02759; EC 2.7.1.196, 2.7.1.205]
* SPN23F18220: putative lactose/cellobiose-specific phosphotransferase system (PTS), IIA component [K02759; EC 2.7.1.196, 2.7.1.205]
* SPN23F20450: putative lactose-specific phosphotransferase system (PTS), IIA component 2 [K02759; EC 2.7.1.196, 2.7.1.205]
* SPN23F02390: sugar phosphotransferase system (PTS),lactose/cellobiose-specific family, IIB component [K02760; EC 2.7.1.196, 2.7.1.205]
* SPN23F18230: sugar phosphotransferase system (PTS),lactose/cellobiose-specific family, IIB component [K02760; EC 2.7.1.196, 2.7.1.205]
* SPN23F20440: putative exported PTS system protein [K02760; EC 2.7.1.196, 2.7.1.205]
* SPN23F02400: sugar phosphotransferase system (PTS), IIC component [K02761]
* SPN23F18210: sugar phosphotransferase system (PTS), IIC component [K02761]
* SPN23F18250: sugar phosphotransferase system (PTS), IIC component [K02761]
* licC (SPN23F20430): PTS system, lichenan-specific IIc component [K02761]
* SPN23F00790: sugar phosphotransferase system (PTS), fructose family, IIA component [K02793; EC 2.7.1.191]
* SPN23F21960: PTS system, IIa component [K02793; EC 2.7.1.191]
* manL (SPN23F02720): putative mannose-specific phosphotransferase system (PTS), IIAB component [K02794; EC 2.7.1.191]
* SPN23F00770: sugar phosphotransferase system (PTS),sorbose-specific family, IIC component [K02795]
* manM (SPN23F02710): putative mannose-specific phosphotransferase system (PTS), IIC component [K02795]
* SPN23F21940: PTS system, IIc component [K02795]
* SPN23F00780: sugar phosphotransferase system (PTS),mannose/fructose/sorbose family, IID component [K02796]
* manN (SPN23F02700): putative mannose-specific phosphotransferase system (PTS), IID component [K02796]
* SPN23F21930: PTS system, IId component [K02796]
* SPN23F02950: putative N-acetylgalactosamine-specific phosphotransferase system (PTS), IIA component [K02744; EC 2.7.1.-]
* agaV (SPN23F02970): putative N-acetylgalactosamine-specific phosphotransferase system (PTS), IIB component [K02745; EC 2.7.1.-]
* agaW (SPN23F02980): putative N-acetylgalactosamine-specific phosphotransferase system (PTS), IIC component [K02746]
* agaD (SPN23F02990): putative N-acetylgalactosamine-specific phosphotransferase system (PTS), IID component [K02747]
* SPN23F05800: putative sugar phosphotransferase system (PTS),IIA component [K20112; EC 2.7.1.204]
* SPN23F10980: sugar phosphotransferase system (PTS), IIA component [K20112; EC 2.7.1.204]
* SPN23F05810: sugar phosphotransferase system (PTS), IIB component [K20113; EC 2.7.1.204]
* SPN23F05820: sugar phosphotransferase system (PTS),galactitol-specific family, IIC component [K20114]
* SPN23F20580: sugar phosphotransferase system (PTS), IIA component [K02821; EC 2.7.1.194]
* SPN23F20590: sugar phosphotransferase system (PTS),lactose/cellobiose-specific family, IIB subunit protein [K02822; EC 2.7.1.194]
* SPN23F21620: sugar phosphotransferase system (PTS),lactose/cellobiose-specific family, IIB subunit protein [K02822; EC 2.7.1.194]
* SPN23F20600: putative sugar-specific permease, SgaT/UlaA family [K03475]
* SPN23F21610: putative sugar-specific permease, SgaT/UlaA family [K03475]
* fruA (SPN23F07990): putative fructose-specific phosphotransferase system (PTS), IIABC component [K02770; EC 2.7.1.202]
* fruK (SPN23F07980): putative 1-phosphofructokinase [K00882; EC 2.7.1.56]
